Pseudomonas_E_qingdaonensis_S5_bc5_testmultiplegenomes (TheMEMOLab/SalmonMicrobialGenomeAtlas_SMGA): biotin biosynthesis I
Organism: an organism or community that the file does not name
6 reactions and 9 genes.
The model file names no subsystems; reactions are grouped by the subsystem or pathway that their identifiers have in BiGG, VMH, KEGG or MetaCyc, so a group may be only a fragment of its pathway.

1. biotin synthase (R_rxn17731), EC 2.8.1.6
   2 S-Adenosyl-L-methionine + L-Cysteine + Dethiobiotin => 2 L-Methionine + L-Alanine + Biotin + 2 5'-Deoxyadenosine  (cytosol)
   Genes: Pseudomonas_E_qingdaonensis_S5_bc5__testmultiplegenomes.RAST.CDS.4672 or Pseudomonas_E_qingdaonensis_S5_bc5__testmultiplegenomes.RAST.CDS.4670 or Pseudomonas_E_qingdaonensis_S5_bc5__testmultiplegenomes.RAST.CDS.4671

2. RXN 11478c (R_rxn21859), EC 1.3.1.10
   H+ + Nicotinamide adenine dinucleotide phosphate - reduced + Enoylglutaryl-ACP-methyl-esters <=> Nicotinamide adenine dinucleotide phosphate + Glutaryl-ACP-methyl-esters  (cytosol)
   Genes: Pseudomonas_E_qingdaonensis_S5_bc5__testmultiplegenomes.RAST.CDS.3046

3. RXN 11479c (R_rxn21860), EC 2.3.1.41
   Malonyl-[acyl-carrier protein] + Glutaryl-ACP-methyl-esters => CO2 + ACP + 3-Ketopimeloyl-ACP-methyl-esters  (cytosol)
   Genes: Pseudomonas_E_qingdaonensis_S5_bc5__testmultiplegenomes.RAST.CDS.1205

4. 3 oxo glutaryl acp methyl ester synthase (R_rxn47768)
   Malonyl-[acyl-carrier protein] + Malonyl-acp-methyl-ester <=> CO2 + ACP + 3-Ketoglutaryl-ACP-methyl-ester  (cytosol)
   Genes: Pseudomonas_E_qingdaonensis_S5_bc5__testmultiplegenomes.RAST.CDS.1205 or (Pseudomonas_E_qingdaonensis_S5_bc5__testmultiplegenomes.RAST.CDS.3336 or Pseudomonas_E_qingdaonensis_S5_bc5__testmultiplegenomes.RAST.CDS.3335)

5. 3 oxo glutaryl acp methyl ester reductase (R_rxn21857), EC 1.1.1.100
   H+ + Nicotinamide adenine dinucleotide phosphate - reduced + 3-Ketoglutaryl-ACP-methyl-ester <=> Nicotinamide adenine dinucleotide phosphate + 3-Hydroxyglutaryl-ACP-methyl-ester  (cytosol)
   Genes: Pseudomonas_E_qingdaonensis_S5_bc5__testmultiplegenomes.RAST.CDS.3338

6. 3 oxo pimeloyl acp methyl ester reductase (R_rxn21861), EC 1.1.1.100
   H+ + Nicotinamide adenine dinucleotide phosphate - reduced + 3-Ketopimeloyl-ACP-methyl-esters <=> Nicotinamide adenine dinucleotide phosphate + 3-hydroxypimeloyl-ACP-methyl-esters  (cytosol)
   Genes: Pseudomonas_E_qingdaonensis_S5_bc5__testmultiplegenomes.RAST.CDS.1614 or Pseudomonas_E_qingdaonensis_S5_bc5__testmultiplegenomes.RAST.CDS.3338